DP (cumbof/muODE): L-phenylalanine biosynthesis I
Organism: an organism or community that the file does not name
14 reactions and 6 genes.

- H+ + Pretyrosine -> H2O + CO2 + L-Phenylalanine in the cytosol. L-arogenate hydro-lyase (decarboxylating; L-phenylalanine-forming) (EC 4.2.1.51), encoded by DS996359_1_477.
- 2-Oxoglutarate + L-Phenylalanine <-> L-Glutamate + Phenylpyruvate in the cytosol. L-Phenylalanine:2-oxoglutarate aminotransferase (EC 2.6.1.1, 2.6.1.57, 2.6.1.27), encoded by DS996355_1_164 or DS996359_1_534 or DS996359_1_67 or DS996360_1_16 or DS996361_1_61.
- 2-Oxoglutarate + L-Aspartate <-> L-Glutamate + Oxaloacetate in the cytosol. L-Aspartate:2-oxoglutarate aminotransferase (EC 2.6.1.1, 2.6.1.57, 2.6.1.27), encoded by DS996355_1_164 or DS996359_1_534 or DS996359_1_67 or DS996360_1_16 or DS996361_1_61.
- 2-Oxoglutarate + L-Tryptophan <-> L-Glutamate + Indolepyruvate in the cytosol. L-Tryptophan:2-oxoglutarate aminotransferase (EC 2.6.1.1, 2.6.1.57, 2.6.1.27), encoded by DS996355_1_164 or DS996359_1_534 or DS996359_1_67 or DS996360_1_16 or DS996361_1_61.
- 2-Oxoglutarate + L-Tyrosine <-> L-Glutamate + p-hydroxyphenylpyruvate in the cytosol. L-Tyrosine:2-oxoglutarate aminotransferase (EC 2.6.1.1, 2.6.1.57, 2.6.1.27), encoded by DS996355_1_164 or DS996359_1_534 or DS996359_1_67 or DS996360_1_16 or DS996361_1_61.
- 2-Oxoglutarate + L-Cysteine <-> L-Glutamate + Mercaptopyruvate in the cytosol. L-Cysteine:2-oxoglutarate aminotransferase (EC 2.6.1.1, 2.6.1.57, 2.6.1.27), encoded by DS996355_1_164 or DS996359_1_534 or DS996359_1_67 or DS996360_1_16 or DS996361_1_61.
- 2-Oxoglutarate + L-Cysteate <-> L-Glutamate + 3-Sulfopyruvate in the cytosol. L-Cysteate:2-oxoglutarate aminotransferase (EC 2.6.1.1, 2.6.1.57, 2.6.1.27), encoded by DS996355_1_164 or DS996359_1_534 or DS996359_1_67 or DS996360_1_16 or DS996361_1_61.
- 2-Oxoglutarate + 3-Sulfinoalanine <-> L-Glutamate + 3-Sulfinopyruvate in the cytosol. 3-Sulfino-L-alanine:2-oxoglutarate aminotransferase (EC 2.6.1.1, 2.6.1.57, 2.6.1.27), encoded by DS996355_1_164 or DS996359_1_534 or DS996359_1_67 or DS996360_1_16 or DS996361_1_61.
- 2-Oxoglutarate + 5-Hydroxy-L-tryptophan <-> L-Glutamate + 5-Hydroxyindolepyruvate in the cytosol. 5-Hydroxy-L-tryptophan:2-oxoglutarate aminotransferase (EC 2.6.1.1, 2.6.1.57, 2.6.1.27), encoded by DS996355_1_164 or DS996359_1_534 or DS996359_1_67 or DS996360_1_16 or DS996361_1_61.
- L-Glutamate + 4-methylthio 2-oxobutyrate <-> 2-Oxoglutarate + L-Methionine in the cytosol. 2-keto-4-methylthiobutyrate transamination (EC 2.6.1.1, 2.6.1.57, 2.6.1.27), encoded by DS996355_1_164 or DS996359_1_534 or DS996359_1_67 or DS996360_1_16 or DS996361_1_61.
- 2-Oxoglutarate + (2S,4R)-2-amino-4-hydroxypentanedioate <-> L-Glutamate + (2R)-2-hydroxy-4-oxopentanedioate in the cytosol. L-erythro-4-Hydroxyglutamate:2-oxoglutarate aminotransferase (EC 2.6.1.1, 2.6.1.57, 2.6.1.27), encoded by DS996355_1_164 or DS996359_1_534 or DS996359_1_67 or DS996360_1_16 or DS996361_1_61.
- Oxaloacetate + Pretyrosine <-> L-Aspartate + Prephenate in the cytosol. L-arogenate:2-oxoglutarate aminotransferase (EC 2.6.1.1, 2.6.1.57, 2.6.1.27), encoded by DS996355_1_164 or DS996359_1_534 or DS996359_1_67 or DS996360_1_16 or DS996361_1_61.
- H+ + Prephenate -> H2O + CO2 + Phenylpyruvate in the cytosol. prephenate hydro-lyase (decarboxylating; phenylpyruvate-forming) (EC 4.2.1.51), encoded by DS996359_1_477.
- Chorismate -> Prephenate in the cytosol. Chorismate pyruvatemutase (EC 5.4.99.5), encoded by DS996359_1_477.

Genes: DS996355_1_164, DS996359_1_534, DS996359_1_67, DS996360_1_16, DS996361_1_61, DS996359_1_477